Path2Models BMID000000142300: Monoterpenoid biosynthesis
Organism: Chlamydia trachomatis A/7249
2 reactions.
The model assigns no subsystems; reactions are grouped by the KEGG pathway of their KEGG reaction, so a group may be only a fragment of its pathway. Arrows are two-way because the pipeline did not curate directions.

- Geranyl diphosphate + H2O <-> diphosphate(3-) + (S)-linalool in the intracellular. geranyl-diphosphate diphosphate-lyase [(3S)-linalool-forming] (EC 4.2.3.-, 4.2.3.25), no gene assigned. KEGG R07631.
- Geranyl diphosphate + H2O <-> diphosphate(3-) + (R)-linalool in the intracellular. geranyl-diphosphate diphosphate-lyase [(3R)-linalool-forming] (EC 4.2.3.26), no gene assigned. KEGG R07632.